Lachnobacterium_bovis_NK4B19_[LacbovNK4B19_FD]-draft (thh32/MiMiC2): S-methyl-5-thio-alpha-D-ribose 1-phosphate degradation II
Organism: Lachnobacterium bovis NK4B19
3 reactions and 2 genes.

reaction | equation | compartment | EC | gene rule | PMID
rxn00453_c0: O-acetyl-L-homoserine:methanethiol 3-amino-3-carboxypropyltransferase | MTTL + O-Acetyl-L-homoserine <=> H+ + Acetate + L-Methionine | cytosol | 2.5.1.49 | scaffold00012_44194_43052 or scaffold00040_4256_5524 | -
rxn00952_c0: O-acetyl-L-homoserine:hydrogen sulfide S-(3-amino-3-carboxypropyl)transferase | O-Acetyl-L-homoserine + H2S => Acetate + Homocysteine | cytosol | 2.5.1.49 | scaffold00012_44194_43052 or scaffold00040_4256_5524 | -
rxn05733_c0: O3-acetyl-L-serine:thiosulfate 2-amino-2-carboxyethyltransferase (reducing, L-cysteine-forming) | O-Acetyl-L-serine + H2S2O3 + trdrd => H+ + Acetate + L-Cysteine + Sulfite + trdox | cytosol | 2.5.1.49 | scaffold00012_44194_43052 or scaffold00040_4256_5524 | -

Genes: scaffold00012_44194_43052, scaffold00040_4256_5524